One subsystem of SRR9274951.asm1 (Gibbons-Lab/2021_microbiome_course_data), a genome-scale metabolic model of an organism or community that the file does not name: 13 reactions and 9 genes.
The model file names no subsystems; reactions are grouped by the subsystem or pathway that their identifiers have in BiGG, VMH, KEGG or MetaCyc, so a group may be only a fragment of its pathway.

reaction | equation | compartment | EC | gene rule | PMID
Acetylornithine deacetylase | N2-Acetyl-L-ornithine + H2O → Acetate + L Ornithine | cytosol | 3.5.1.14, 3.5.1.16 | k141_2_7 | -
Ornithine carbamoyltransferase | Carbamoyl phosphate + L Ornithine ⇌ L-Citrulline + H+ + Phosphate | cytosol | 2.1.3.3 | k141_19_151 | -
Ornithine transacetylase | N2-Acetyl-L-ornithine + L-Glutamate ⇌ N-Acetyl-L-glutamate + L Ornithine | cytosol | 2.3.1.35 | k141_19_154 | -
Dihydroxy acid dehydratase  2 3 dihydroxy 3 methylpentanoate | (R)-2,3-Dihydroxy-3-methylpentanoate → R 2 Oxo 3 methylpentanoate + H2O | cytosol | - | k141_24_129 | -
Isoleucine dehydrogenase | H2O + L-Isoleucine + NAD+ ⇌ R 2 Oxo 3 methylpentanoate + H+ + NADH + Ammonium | cytosol | 1.4.1.20, 1.4.1.9 | - | -
Imidazole glycerol 3 phosphate synthase | L-Glutamine + 5-[(5-phospho-1-deoxyribulos-1-ylamino)methylideneamino]-1-(5-phosphoribosyl)imidazole-4-carboxamide → 5-Amino-1-(5-Phospho-D-ribosyl)imidazole-4-carboxamide + D-erythro-1-(Imidazol-4-yl)glycerol 3-phosphate + L-Glutamate + H+ | cytosol | 2.4.2.-, 4.1.3.- | k141_26_137 or (k141_17_204 and k141_26_137) | -
Imidazoleglycerol phosphate dehydratase | D-erythro-1-(Imidazol-4-yl)glycerol 3-phosphate → H2O + 3-(Imidazol-4-yl)-2-oxopropyl phosphate | cytosol | 4.2.1.19 | k141_17_206 | -
L methionine R oxide reductase  trdrd | L methionine R oxide + Reduced thioredoxin → H2O + L-Methionine + Oxidized thioredoxin | cytosol | - | - | -
L methionine S oxide reductase  trdrd | L Methionine S oxide + Reduced thioredoxin → H2O + L-Methionine + Oxidized thioredoxin | cytosol | 1.8.4.13, 1.8.4.14 | - | -
Phosphoribosyl AMP cyclohydrolase | H2O + 1-(5-Phosphoribosyl)-AMP → 1-(5-Phosphoribosyl)-5-[(5-phosphoribosylamino)methylideneamino]imidazole-4-carboxamide | cytosol | 3.5.4.19 | k141_26_138 | -
Sulfinoalanine decarboxylase | L-Cysteate + H+ → CO2 + Taurine | cytosol | 4.1.1.15, 4.1.1.29 | - | -
O succinylhomoserine lyase  methanethiol | Methanethiol + O-Succinyl-L-homoserine → H+ + L-Methionine + Succinate | cytosol | 4.2.99.9 | k141_24_163 | -
Tryptophanase  L cysteine | L-Cysteine + H2O → Hydrogen sulfide + Ammonium + Pyruvate | cytosol | 4.4.1.1, 4.4.1.28, 4.4.1.8 | k141_24_163 | -

Subsystem: Amino acids and related molecules